One subsystem of 784.27 (emmamglass/PATHGENN), a genome-scale metabolic model of Orientia tsutsugamushi: 3 reactions and 2 genes.
The model file names no subsystems; reactions are grouped by the subsystem or pathway that their identifiers have in BiGG, VMH, KEGG or MetaCyc, so a group may be only a fragment of its pathway.
The model names genes by KEGG entries, such as psuu:Psuf_007680. These are probably homologs, not this organism's own genes.

- TPP + H2O ⇌ Phosphate + H+ + Thiamine phosphate in the cytosol. Thiamin Diphosphate Phosphohydrolase (EC 3.6.1.15), encoded by psuu:Psuf_007680.
- Thiamine phosphate + H2O → Thiamin + Phosphate + H+ in the cytosol. Rxnqt-4191.D (EC 3.1.3.-, 3.1.3.100, 3.1.3.2), encoded by psuu:Psuf_007680.
- 4-Methyl-5--2-phosphoethyl-thiazole + 4-Amino-2-methyl-5-diphosphomethylpyrimidine + H+ ⇌ PPi + Thiamine phosphate in the cytosol. Tmp-Ppase (EC 2.5.1.3), encoded by mew:MSWAN_0660.

Subsystem: Thiamine metabolism